# Two-component system - Xanthomonas campestris pv. raphani
KEGG pathway xcp02020
Organism: Xanthomonas campestris pv. raphani (Prokaryotes > Bacteria > other Gammaproteobacteria > Xanthomonas)
The steps and any description are KEGG's general ones. This genome's genes are matched to them by orthology.
Class: Environmental Information Processing > Signal transduction

Interactions and regulation (reference wiring, genes placed by orthology)
- Orthophosphate is linked to phoR (relation type not given).
- phoR activates phoB by phosphorylation.
- phoB induces expression of XCR_2939 [ALP].
- Magnesium cation is linked to phoQ (relation type not given).
- phoQ activates phoP by phosphorylation.
- phoP induces expression of XCR_4591 [phoN].
- Polymyxin B is linked to phoQ (relation type not given).
- XCR_3050 [creC] activates XCR_3052 [creB] by phosphorylation.
- XCR_3190 [sdiA] activates XCR_2366 [uvrY].
- Potassium cation activates XCR_0872 [kdpD].
- XCR_0872 [kdpD] activates XCR_0873 [kdpE] by phosphorylation.
- XCR_0873 [kdpE] induces expression of kdpA, kdpB and kdpC.
- XCR_0367 [desK] activates XCR_0368 [desR] by phosphorylation.
- XCR_3687 [tctE] activates XCR_3688 [tctD] by phosphorylation.
- glnD activates XCR_0414 [glnB]/XCR_4343 [glnB].
- XCR_0414 [glnB]/XCR_4343 [glnB] activates XCR_4341 [glnL].
- XCR_4341 [glnL] activates ntrC by phosphorylation.
- ntrC induces expression of glnA/XCR_2626 [glnA].
- Nitrogen is linked to XCR_4341 [glnL] (relation type not given).
- XCR_3439 [pilS] activates the complex of XCR_3440 [pilR] + rpoN by phosphorylation.
- The complex of XCR_3440 [pilR] + rpoN induces expression of XCR_0552 [pilA].
- The complex of XCR_3289 [pilJ] + XCR_3288 [chpA] + XCR_3290 [pilI] activates XCR_3292 [pilG] and XCR_1252 [pilH]/XCR_3291 [pilH] by phosphorylation.
- The complex of XCR_3061 [cheA]/XCR_2140 [cheA]/XCR_2168 [cheA] + XCR_3861 [mcp] group (XCR_3861 [mcp], XCR_4234 [mcp], XCR_4183 [mcp], XCR_2336 [mcp], XCR_2132 [mcp], XCR_2131 [mcp], XCR_2134 [mcp], XCR_3652 [mcp], XCR_3062 [mcp], XCR_3425 [mcp], XCR_1967 [mcp], XCR_2122 [mcp], XCR_2128 [mcp], XCR_2135 [mcp], XCR_2241 [mcp], XCR_2449 [mcp], XCR_2589 [mcp], XCR_2129 [mcp], XCR_2138 [mcp], XCR_2133 [mcp]) + XCR_3063 [cheW] group (XCR_3063 [cheW], XCR_2143 [cheW], XCR_2125 [cheW], XCR_2588 [cheW]) activates XCR_2141 [cheY]/XCR_2170 [cheY]/XCR_2343 [cheY], XCR_1416 [cheB] group (XCR_1416 [cheB], XCR_3066 [cheB], XCR_3195 [cheB], XCR_2302 [cheB], XCR_2119 [cheB], XCR_0623 [cheBR]) and XCR_2232 [cheV] by phosphorylation.
- XCR_1416 [cheB] group inhibits XCR_3861 [mcp] group by demethylation.
- cheR/XCR_2121 [cheR]/XCR_0623 [cheBR] activates XCR_3861 [mcp] group by methylation.
- XCR_3288 [chpA] activates XCR_3287 [chpB] by phosphorylation.
- XCR_3287 [chpB] inhibits XCR_3289 [pilJ] by demethylation.
- XCR_3849 [algZ] activates XCR_3848 [algR] by phosphorylation.
- cis-11-Methyl-2-dodecenoic acid/12-Methyltetradecanoic acid is linked to rpfC (relation type not given).
- rpfC activates rpfG by phosphorylation.
- rpfC dissociates from rpfF.
- rpfG acts indirectly on rpoN.
- XCR_2023 [regB] activates XCR_2022 [regA] by phosphorylation.
- XCR_2022 [regA] induces expression of XCR_1903 [CYC], petA, XCR_2596 [CYTB], XCR_2595 [CYC1], XCR_0617 [cydA] group (XCR_0617 [cydA], XCR_3017 [cydA], XCR_3185 [cydA], XCR_2501 [cydA]), cydB and XCR_2503 [cydX].
- XCR_2234 [flgM] inhibits XCR_2171 [fliA].

Genes
- phoR (XCR_1158): two-component system sensor protein (PhoR) [K07636; EC 2.7.13.3]
- phoB (XCR_1160): two-component system response regulator protein (PhoB) [K07657]
- XCR_2939: alkaline phosphatase, placental type [K01077; EC 3.1.3.1]
- XCR_0215: alkaline phosphatase [K01113; EC 3.1.3.1]
- pstS (XCR_1800): phosphate ABC transporter, phosphate-binding protein PstS [K02040]
- pstS (XCR_1801): phosphate ABC transporter, phosphate-binding protein PstS [K02040]
- phoQ (XCR_0332): two-component system sensor protein PhoQ [K07637; EC 2.7.13.3]
- phoP (XCR_0331): two-component system response regulator protein PhoP [K07660]
- XCR_4591: phosphatase [K09474; EC 3.1.3.2]
- XCR_1523: periplasmic protease [K04771; EC 3.4.21.107]
- XCR_3050: two-component system sensor protein [K07641; EC 2.7.13.3]
- XCR_3052: two-component system response regulator protein [K07663]
- XCR_0511: membrane fusion protein [K07799]
- XCR_0510: acriflavin resistance protein D [K07788]
- XCR_0508: acriflavin resistance protein [K07789]
- XCR_2219: flagellar protein [K02406]
- XCR_2171: RNA polymerase sigma factor [K02405]
- XCR_0661: chemotaxis protein [K02556]
- XCR_2146: MotA protein [K02556]
- XCR_0872: two-component system sensor protein (KdpD) [K07646; EC 2.7.13.3]
- XCR_0873: two-component system response regulator protein [K07667]
- kdpA (XCR_0869): K+-transporting ATPase, A subunit [K01546]
- kdpB (XCR_0870): K+-transporting ATPase, B subunit [K01547; EC 7.2.2.6]
- kdpC (XCR_0871): K+-transporting ATPase, C subunit [K01548]
- XCR_3687: two-component system sensor protein [K07649; EC 2.7.13.3]
- XCR_3688: two-component system response regulator protein [K07774]
- XCR_0466: cytochrome oxidase assembly protein [K02259; EC 1.17.99.9]
- dnaA (XCR_0001): chromosomal replication initiator protein DnaA [K02313]
- XCR_1586: conserved protein [K14205; EC 2.3.2.3]
- XCR_0495: D-alanyl-D-alanine dipeptidase [K08641; EC 3.4.13.22]
- XCR_1357: D-alanyl-D-alanine carboxypeptidase family [K07260; EC 3.4.17.14]
- XCR_3849: two-component system sensor protein [K08082; EC 2.7.13.3]
- XCR_3848: two-component system response regulator protein [K08083]
- XCR_0302: sodium ABC transporter ATP-binding protein [K09697; EC 7.2.2.4]
- XCR_0303: ABC transporter sodium permease [K09696]
- XCR_2366: two-component system response regulator protein [K07689]
- XCR_3190: transcriptional regulator AhyR-asaR family [K07782]
- csrA (XCR_1963): carbon storage regulator [K03563]
- XCR_3250: beta-lactamase [K01467; EC 3.5.2.6]
- XCR_0367: two-component system sensor protein [K07778; EC 2.7.13.3]
- XCR_0368: two-component system response regulator protein [K07693]
- XCR_1645: spore Coat Protein U domain family [K27078]
- XCR_1648: protein U [K27078]
- XCR_1647: pili assembly chaperone [K07346]
- XCR_1643: pili assembly chaperone [K07346]
- XCR_1646: outer membrane usher protein FasD [K07347]
- glnD (XCR_1650): protein-P-II uridylyltransferase [K00990; EC 2.7.7.59]
- XCR_0414: nitrogen regulatory protein P-II [K04751]
- XCR_4343: nitrogen regulatory protein P-II [K04751]
- XCR_4341: two-component system sensor protein [K07708; EC 2.7.13.3]
- ntrC (XCR_4340): two-component system response regulator protein ntrC [K07712]
- glnA (XCR_4344): glutamine synthetase, type I [K01915; EC 6.3.1.2]
- glnA (XCR_2624): glutamine synthetase [K01915; EC 6.3.1.2]
- XCR_2626: gamma-glutamylputrescine synthetase [K01915; EC 6.3.1.2]
- XCR_4333: 3-ketoacyl-CoA thiolase [K00626; EC 2.3.1.9]
- XCR_1555: acetoacetyl-CoA thiolase [K00626; EC 2.3.1.9]
- XCR_3679: C4-dicarboxylate transport protein [K11103]
- XCR_3439: two-component system sensor protein [K02668; EC 2.7.13.3]
- XCR_3440: two-component system response regulator protein [K02667]
- rpoN (XCR_3173): RNA polymerase sigma-54 factor [K03092]
- rpoN (XCR_2213): RNA polymerase sigma-54 factor [K03092]
- XCR_0552: fimbrial protein [K02650]
- cheR (XCR_1417): CheR methyltransferase, SAM binding domain protein [K00575; EC 2.1.1.80]
- cheR (XCR_3065): CheR methyltransferase, SAM binding domain protein [K00575; EC 2.1.1.80]
- XCR_2121: chemotaxis protein methyltransferase 2 [K00575; EC 2.1.1.80]
- XCR_0623: methyltransferase [K13924; EC 2.1.1.80, 3.1.1.61]
- XCR_3861: chemotaxis protein [K03406]
- XCR_4234: chemotaxis protein [K03406]
- XCR_4183: chemotaxis protein [K03406]
- XCR_2336: chemotaxis protein [K03406]
- XCR_2132: chemotaxis protein [K03406]
- XCR_2131: methyl-accepting chemotaxis protein [K03406]
- XCR_2134: methyl-accepting chemotaxis protein [K03406]
- XCR_3652: methyl-accepting chemotaxis protein [K03406]
- XCR_3062: chemotaxis protein [K03406]
- XCR_3425: chemotaxis protein [K03406]
- XCR_1967: chemotaxis protein [K03406]
- XCR_2122: methyl-accepting chemotaxis protein [K03406]
- XCR_2128: methyl-accepting chemotaxis protein [K03406]
- XCR_2135: methyl-accepting chemotaxis protein [K03406]
- XCR_2241: chemotaxis protein [K03406]
- XCR_2449: methyl-accepting chemotaxis protein [K03406]
- XCR_2589: chemotaxis protein [K03406]
- XCR_2129: chemotaxis protein [K03406]
- XCR_2138: chemotaxis protein [K03406]
- XCR_2133: chemotaxis protein [K03406]
- XCR_3063: chemotaxis protein [K03408]
- XCR_2143: chemotaxis signal transduction protein [K03408]
- XCR_2125: chemotaxis protein [K03408]
- XCR_2588: chemotaxis protein [K03408]
- XCR_3061: two-component system sensor protein [K03407; EC 2.7.13.3]
- XCR_2140: two-component system sensor protein [K03407; EC 2.7.13.3]
- XCR_2168: two-component system sensor protein [K03407; EC 2.7.13.3]
- XCR_2141: two-component system response regulator protein [K03413]
- XCR_2170: two-component system response regulator protein [K03413]
- XCR_2343: two-component system response regulator protein [K03413]
- XCR_1416: protein-glutamate methylesterase [K03412; EC 3.1.1.61, 3.5.1.44]
- XCR_3066: two-component system response regulator protein [K03412; EC 3.1.1.61, 3.5.1.44]
- XCR_3195: protein-glutamate methylesterase [K03412; EC 3.1.1.61, 3.5.1.44]
- XCR_2302: protein-glutamate methylesterase [K03412; EC 3.1.1.61, 3.5.1.44]
- XCR_2119: two-component system response regulator protein [K03412; EC 3.1.1.61, 3.5.1.44]
- XCR_2232: two-component system response regulator protein [K03415]
- XCR_3289: pilus biogenesis protein [K02660]
- XCR_3290: pilus biogenesis protein [K02659]
- XCR_3288: two-component system sensor-response regulator hybrid protein (PilL) [K06596]
- XCR_3292: two-component system response regulator protein [K02657]
- XCR_1252: two-component system response regulator protein [K02658]
- XCR_3291: two-component system response regulator protein [K02658]
- XCR_3287: glutamate methyltransferase [K06597]
- XCR_3286: conserved hypothetical protein, putative [K06598]
- XCR_2211: transcriptional regulator [K10941]
- rpfC (XCR_2109): two-component system sensor-response regulator hybrid protein RpfC [K10715; EC 2.7.13.3]
- rpfG (XCR_2107): two-component system response regulator protein (RpfG), putative signal protein with REC, GGDEF and EAL domains [K13815]
- XCR_4040: cAMP-regulatory protein [K10914]
- rpfF (XCR_2110): RpfF protein [K13816]
- XCR_2023: two-component system sensor protein [K15011; EC 2.7.13.3]
- XCR_2022: two-component system response regulator protein [K15012]
- petA (XCR_2597): ubiquinol-cytochrome c reductase, iron-sulfur subunit [K00411; EC 7.1.1.8]
- XCR_2596: ubiquinol cytochrome C oxidoreductase, cytochrome B subunit [K00412]
- XCR_2595: ubiquinol cytochrome C oxidoreductase, cytochrome C1 subunit [K00413]
- XCR_1903: cytochrome C2 [K08738]
- XCR_0617: cytochrome D ubiquinol oxidase subunit I [K00425; EC 7.1.1.7]
- XCR_3017: cytochrome D oxidase subunit A [K00425; EC 7.1.1.7]
- XCR_3185: cytochrome D ubiquinol oxidase subunit I [K00425; EC 7.1.1.7]
- XCR_2501: cytochrome D ubiquinol oxidase subunit I [K00425; EC 7.1.1.7]
- cydB (XCR_0616): cytochrome D ubiquinol oxidase, subunit II [K00426; EC 7.1.1.7]
- cydB (XCR_3016): cytochrome D ubiquinol oxidase, subunit II [K00426; EC 7.1.1.7]
- cydB (XCR_3184): cytochrome D ubiquinol oxidase, subunit II [K00426; EC 7.1.1.7]
- cydB (XCR_2502): cytochrome D ubiquinol oxidase, subunit II [K00426; EC 7.1.1.7]
- XCR_2503: putative membrane protein [K00424; EC 7.1.1.7]
- raxC (XCR_3669): outer membrane protein RaxC [K12340]
- gumB (XCR_2768): exopolysaccharide xanthan biosynthesis export protein GumB [K01991]
- XCR_2381: low molecular weight phosphotyrosine protein phosphatase [K25307; EC 3.1.3.48]
- XCR_0141: pectinesterase superfamily [K01051; EC 3.1.1.11]
- XCR_2535: pectinesterase [K01051; EC 3.1.1.11]
- XCR_0033: endoglucanase [K01179; EC 3.2.1.4]
- XCR_0034: endoglucanase [K01179; EC 3.2.1.4]
- XCR_0036: endoglucanase [K01179; EC 3.2.1.4]
- XCR_2677: cellulase [K01179; EC 3.2.1.4]
- XCR_3859: major extracellular endoglucanase [K01179; EC 3.2.1.4]
- XCR_3498: exoglucanase A [K19668; EC 3.2.1.91]
- XCR_3964: RNA polymerase sigma factor [K23514]
- XCR_3963: transmembrane sensor [K07165]
- XCR_2234: flagellar protein [K02398]
